Pathway: Biosynthesis of various plant secondary metabolites - Staphylococcus haemolyticus Sh29/312/L2
KEGG pathway shh00999
Organism: Staphylococcus haemolyticus Sh29/312/L2 (Prokaryotes > Bacteria > Bacilli > Staphylococcus)
Derived from the reference map by orthology, which does not show that the pathway is active here.
Class: Metabolism > Biosynthesis of other secondary metabolites

Reactions
* L-Methionine => S-Adenosyl-L-methionine. Orthophosphate + Diphosphate + S-Adenosyl-L-methionine <=> ATP + L-Methionine + H2O (R00177, EC 2.5.1.6). Catalysed by S-adenosylmethionine synthetase: metK (ShL2_01023).
* 3-Dehydroshikimate => 3,5-Dehydroshikimate. 3-Dehydroshikimate + NADP+ <=> 3,5-Dehydroshikimate + NADPH + H+ (R12885, EC 1.1.1.25). Catalysed by shikimate dehydrogenase: aroE (ShL2_01201).
